iPfal19, curated P. falciparum 3D7 (maureencarey/paradigm): Intracellular demand
Organism: Plasmodium falciparum 3D7
5 reactions.
The model file names no subsystems; reactions are grouped by the subsystem or pathway that their identifiers have in BiGG, VMH, KEGG or MetaCyc, so a group may be only a fragment of its pathway.

Boundary reactions, cytosol, leaves the system: Anthranilate; Spermine; 4-Hydroxy-benzyl alcohol; 4-hydroxy-5-methyl-3(2H)-furanone; Biomass: total.